Pathway: Cobalamin transport and metabolism - Sphingomonas sp. LK11
KEGG pathway splk04980
Organism: Sphingomonas sp. LK11 (Prokaryotes > Bacteria > Alphaproteobacteria > Sphingomonas)
Derived from the reference map by orthology, which does not show that the pathway is active here.
Class: Organismal Systems > Digestive system

Interactions and regulation (reference wiring, genes placed by orthology)
  AV944_01340 [MMAB] activates Cob(II)alamin by binding.
  Cobamide coenzyme activates AV944_17310 [MUT].

Genes
  AV944_01340: cob(I)yrinic acid a c-diamide adenosyltransferase [K00798; EC 2.5.1.17]
  AV944_17310: methylmalonyl-CoA mutase [K01847; EC 5.4.99.2]
  AV944_14670: methionine synthase [K00548; EC 2.1.1.13]
  AV944_14675: 5-methyltetrahydrofolate--homocysteine methyltransferase [K00548; EC 2.1.1.13]
